Isoquinoline alkaloid biosynthesis in Dehalococcoides sp. (strain CBDB1)
Subsystem of Path2Models BMID000000140741, a genome-scale metabolic model of Dehalococcoides sp. (strain CBDB1). It holds 2 reactions and 2 genes.
The model assigns no subsystems; reactions are grouped by the KEGG pathway of their KEGG reaction, so a group may be only a fragment of its pathway. Arrows are two-way because the pipeline did not curate directions.

reaction | equation | compartment | EC | gene rule | PMID
L-tyrosine:2-oxoglutarate aminotransferase | 2-oxoglutarate + L-tyrosine zwitterion <=> 3-(4-hydroxyphenyl)pyruvate + L-glutamate | intracellular | 2.6.1.1, 2.6.1.5, 2.6.1.57, 2.6.1.9 | cbdb_A639 or cbdb_A825 | -
L-Tyrosine:oxygen oxidoreductase (deaminating) | H(+) + H2O + dioxygen + L-tyrosine zwitterion <=> H(+) + NH4(+) + 3-(4-hydroxyphenyl)pyruvate + hydrogen peroxide | intracellular | 1.4.3.2 | cbdb_A639 or cbdb_A825 | -

Genes: cbdb_A639, cbdb_A825